One subsystem of SRR9275227.asm1 (Gibbons-Lab/2021_microbiome_course_data), a genome-scale metabolic model of an organism or community that the file does not name: 23 reactions and 25 genes.
The model file names no subsystems; reactions are grouped by the subsystem or pathway that their identifiers have in BiGG, VMH, KEGG or MetaCyc, so a group may be only a fragment of its pathway.

1. Amidase, EC 3.5.1.11, 3.5.1.4
   H2O + 2 Phenylacetamide -> Ammonium + Phenylacetic acid  (cytosol)
   Genes: k141_66_36

2. 3-deoxy-D-arabino-heptulosonate 7-phosphate synthetase, EC 2.5.1.54
   D-Erythrose 4-phosphate + H2O + Phosphoenolpyruvate -> 2-Dehydro-3-deoxy-D-arabino-heptonate 7-phosphate + Phosphate  (cytosol)
   Genes: k141_69_35 or k141_69_36

3. 3-dehydroquinate synthase, EC 4.2.3.4
   2-Dehydro-3-deoxy-D-arabino-heptonate 7-phosphate -> 3-Dehydroquinate + Phosphate  (cytosol)
   Genes: k141_45_62

4. 3-dehydroquinate dehydratase, irreversible, EC 4.2.1.10
   3-Dehydroquinate -> 3-Dehydroshikimate + H2O  (cytosol)
   Genes: k141_13_6 or k141_45_62 or k141_45_63

5. Shikimate dehydrogenase, EC 1.1.1.25, 1.1.1.282
   3-Dehydroshikimate + H+ + NADPH <-> NADP+ + Shikimate  (cytosol)
   Genes: k141_45_62 or k141_59_58

6. Shikimate kinase, EC 2.7.1.71
   ATP + Shikimate -> ADP + H+ + Shikimate 5-phosphate  (cytosol)
   Genes: k141_45_62

7. 3-phosphoshikimate 1-carboxyvinyltransferase, EC 2.5.1.19
   Phosphoenolpyruvate + Shikimate 5-phosphate <-> 5-O-(1-Carboxyvinyl)-3-phosphoshikimate + Phosphate  (cytosol)
   Genes: k141_38_16 or k141_45_62

8. Chorismate synthase, EC 4.2.3.5
   5-O-(1-Carboxyvinyl)-3-phosphoshikimate -> Chorismate + Phosphate  (cytosol)
   Genes: k141_45_61

9. Anthranilate synthase, EC 4.1.3.27
   Chorismate + L-Glutamine -> Anthranilate + L-Glutamate + H+ + Pyruvate  (cytosol)
   Genes: k141_12_15 or k141_15_8 or (k141_12_15 and k141_15_8) or (k141_15_8 and k141_48_80)

10. Anthranilate phosphoribosyltransferase, EC 2.4.2.18
   Anthranilate + 5-Phospho-alpha-D-ribose 1-diphosphate -> Diphosphate + N-(5-Phospho-D-ribosyl)anthranilate  (cytosol)
   Genes: k141_12_15 or k141_15_8 or k141_48_80

11. Phosphoribosylanthranilate isomerase (irreversible), EC 5.3.1.24
   N-(5-Phospho-D-ribosyl)anthranilate -> 1-(2-Carboxyphenylamino)-1-deoxy-D-ribulose 5-phosphate  (cytosol)
   Genes: k141_37_37

12. Indole-3-glycerol-phosphate synthase, EC 4.1.1.48
   1-(2-Carboxyphenylamino)-1-deoxy-D-ribulose 5-phosphate + H+ -> C'-(3-Indolyl)-glycerol 3-phosphate + CO2 + H2O  (cytosol)
   Genes: k141_12_15 or k141_30_11

13. Tryptophan synthase (indoleglycerol phosphate), EC 4.2.1.20
   C'-(3-Indolyl)-glycerol 3-phosphate + L-Serine -> Glyceraldehyde 3-phosphate + H2O + L-Tryptophan  (cytosol)
   Genes: k141_30_11 or k141_30_12 or (k141_30_11 and k141_30_12)

14. Tryptophan synthase (indoleglycerol phosphate), EC 4.1.2.8, 4.2.1.20
   C'-(3-Indolyl)-glycerol 3-phosphate -> Glyceraldehyde 3-phosphate + Indole  (cytosol)
   Genes: k141_30_11 or k141_30_12 or (k141_30_11 and k141_30_12)

15. Tryptophan synthase (indole), EC 4.2.1.122, 4.2.1.20
   Indole + L-Serine -> H2O + L-Tryptophan  (cytosol)
   Genes: k141_30_11 or (k141_30_11 and k141_30_12)

16. Phenylalanine transaminase, EC 2.6.1.1, 2.6.1.5, 2.6.1.57, 2.6.1.9
   2-Oxoglutarate + L-Phenylalanine <-> L-Glutamate + Phenylpyruvate  (cytosol)
   Genes: k141_13_40 or k141_38_187 or k141_49_20 or k141_59_50 or k141_66_15 or k141_70_34

17. Tyrosine transaminase, EC 2.6.1.1, 2.6.1.5, 2.6.1.57, 2.6.1.9
   2-Oxoglutarate + L-Tyrosine <-> 3-(4-Hydroxyphenyl)pyruvate + L-Glutamate  (cytosol)
   Genes: k141_13_40 or k141_49_20 or k141_59_50 or k141_66_15 or k141_70_34

18. Tyrosine transaminase  irreversible, EC 2.6.1.1, 2.6.1.5, 2.6.1.57, 2.6.1.9
   3-(4-Hydroxyphenyl)pyruvate + L-Glutamate -> 2-Oxoglutarate + L-Tyrosine  (cytosol)
   Genes: k141_13_40 or k141_38_187

19. Chorismate mutase, EC 5.4.99.5
   Chorismate -> Prephenate  (cytosol)
   Genes: k141_19_55

20. Prephenate dehydrogenase, EC 1.3.1.12
   NAD+ + Prephenate -> 3-(4-Hydroxyphenyl)pyruvate + CO2 + NADH  (cytosol)
   Genes: k141_19_55 or k141_48_119

21. Prephenate dehydratase, EC 4.2.1.51, 4.2.1.91
   H+ + Prephenate -> CO2 + H2O + Phenylpyruvate  (cytosol)
   Genes: k141_48_120

22. Indole 3 pyruvate decarboxylase, EC 4.1.1.43, 4.1.1.74
   H+ + Indolepyruvate <-> CO2 + Indole 3 acetaldehyde  (cytosol)

23. Aldehyde dehydrogenase  indole 3 acetaldehyde  NADP, EC 1.2.1.5
   H2O + Indole 3 acetaldehyde + NADP+ -> 2 H+ + Indole 3 acetate + NADPH  (cytosol)
   Genes: k141_38_168

Genes: k141_38_168, k141_66_36, k141_12_15, k141_15_8, k141_48_80, k141_19_55, k141_45_61, k141_69_35, k141_69_36, k141_45_62, k141_13_6, k141_45_63, k141_30_11, k141_13_40, k141_38_187, k141_49_20, k141_59_50, k141_66_15, k141_70_34, k141_48_119, k141_48_120, k141_37_37, k141_38_16, k141_59_58, k141_30_12

Subsystem: Tyrosine, Tryptophan, and Phenylalanine Metabolism